Butanoate metabolism in Homo sapiens
Subsystem of ecModel (SysBioChalmers/EnzymeConstrained_humanModels), a genome-scale metabolic model of Homo sapiens. It holds 22 reactions and 14 genes.

1. (No1)
   acetoacetate [cytosol] + ATP [cytosol] + CoA [cytosol] + 6.3371e-05 prot_Q86V21 [extracellular] -> acetoacetyl-CoA [cytosol] + AMP [cytosol] + PPi [cytosol]
   Genes: AACS

2. (No1)
   acetoacetyl-CoA [cytosol] + CoA [cytosol] + 9.4162e-06 prot_Q9BWD1 [extracellular] -> 2 acetyl-CoA [cytosol]
   Genes: ACAT2

3. (reversible) (No1)
   2 acetyl-CoA [cytosol] + 3.0864e-07 prot_Q9BWD1 [extracellular] -> acetoacetyl-CoA [cytosol] + CoA [cytosol]
   Genes: ACAT2

4. (arm)
   butyryl-CoA + FAD -> pmet_HMR_3163  (mitochondria)
   Genes: ACAD10 or ACADM or ACADS or ACAD8 or ACAD9 or ACADSB or ACAD11

5. (No1)
   2.8637e-08 prot_Q6JQN1 [extracellular] + pmet_HMR_3163 [mitochondria] -> crotonyl-CoA [mitochondria] + FADH2 [mitochondria]
   Genes: ACAD10

6. (reversible), EC 4.2.1.55
   crotonyl-CoA + H2O -> (R)-3-hydroxybutanoyl-CoA  (mitochondria)
   Genes: ECHDC2

7. HMR_7709, EC 4.2.1.55
   (R)-3-hydroxybutanoyl-CoA -> crotonyl-CoA + H2O  (mitochondria)
   Genes: ECHDC2

8. (No2)
   1.4468e-05 prot_P11310 [extracellular] + pmet_HMR_3163 [mitochondria] -> crotonyl-CoA [mitochondria] + FADH2 [mitochondria]
   Genes: ACADM

9. (No3)
   1.3355e-05 prot_P16219 [extracellular] + pmet_HMR_3163 [mitochondria] -> crotonyl-CoA [mitochondria] + FADH2 [mitochondria]
   Genes: ACADS

10. (No4)
   2.8637e-08 prot_Q9UKU7 [extracellular] + pmet_HMR_3163 [mitochondria] -> crotonyl-CoA [mitochondria] + FADH2 [mitochondria]
   Genes: ACAD8

11. (No5)
   2.8637e-08 prot_Q9H845 [extracellular] + pmet_HMR_3163 [mitochondria] -> crotonyl-CoA [mitochondria] + FADH2 [mitochondria]
   Genes: ACAD9

12. (No6)
   1.3355e-05 prot_P45954 [extracellular] + pmet_HMR_3163 [mitochondria] -> crotonyl-CoA [mitochondria] + FADH2 [mitochondria]
   Genes: ACADSB

13. (No7)
   2.8637e-08 prot_Q709F0 [extracellular] + pmet_HMR_3163 [mitochondria] -> crotonyl-CoA [mitochondria] + FADH2 [mitochondria]
   Genes: ACAD11

14. (No1)
   acetoacetyl-CoA [peroxisome] + acetyl-CoA [peroxisome] + H2O [peroxisome] + 0.0066613 prot_Q01581 [extracellular] -> CoA [peroxisome] + H+ [peroxisome] + HMG-CoA [peroxisome]
   Genes: HMGCS1

15. (No1)
   (R)-3-hydroxybutanoate [mitochondria] + NAD+ [mitochondria] + 2.01e-07 prot_Q9BUT1 [extracellular] -> acetoacetate [mitochondria] + H+ [mitochondria] + NADH [mitochondria]
   Genes: BDH2

16. (reversible) (No1)
   acetoacetate [mitochondria] + H+ [mitochondria] + NADH [mitochondria] + 3.7538e-07 prot_Q9BUT1 [extracellular] -> (R)-3-hydroxybutanoate [mitochondria] + NAD+ [mitochondria]
   Genes: BDH2

17. (arm)
   2-hydroxybutyrate + NAD+ -> pmet_HMR_5351  (cytosol)
   Genes: LDHB or UEVLD

18. (No1)
   4.6296e-06 prot_P07195 [extracellular] + pmet_HMR_5351 [cytosol] -> 2-oxobutyrate [cytosol] + H+ [cytosol] + NADH [cytosol]
   Genes: LDHB

19. (reversible) (arm)
   2-oxobutyrate + H+ + NADH -> pmet_HMR_5351_REV  (cytosol)
   Genes: LDHB or UEVLD

20. (reversible) (No1)
   1.0415e-06 prot_P07195 [extracellular] + pmet_HMR_5351_REV [cytosol] -> 2-hydroxybutyrate [cytosol] + NAD+ [cytosol]
   Genes: LDHB

21. (reversible) (No2)
   1.0415e-06 prot_Q8IX04 [extracellular] + pmet_HMR_5351_REV [cytosol] -> 2-hydroxybutyrate [cytosol] + NAD+ [cytosol]
   Genes: UEVLD

22. (No2)
   4.6296e-06 prot_Q8IX04 [extracellular] + pmet_HMR_5351 [cytosol] -> 2-oxobutyrate [cytosol] + H+ [cytosol] + NADH [cytosol]
   Genes: UEVLD

Genes: ECHDC2, ACAT2, AACS, ACAD10, ACADM, ACADS, ACAD8, ACAD9, ACADSB, ACAD11, BDH2, HMGCS1, LDHB, UEVLD